Biosynthesis of nucleotide sugars - Pseudovibrio brasiliensis
KEGG pathway pbri01250
Organism: Pseudovibrio brasiliensis (Prokaryotes > Bacteria > Alphaproteobacteria > Pseudovibrio)
The steps and any description are KEGG's general ones. This genome's genes are matched to them by orthology.
Only part of this genome's gene assignments is listed here.
Class: Pathway map

[UDP-GlcNAc biosynthesis, prokaryotes, Fru-6P => UDP-GlcNAc (module M00909, complete in this genome)]
1) D-Fructose 6-phosphate => D-Glucosamine 6-phosphate. Reaction R00768.
2) D-Glucosamine 6-phosphate => alpha-D-Glucosamine 1-phosphate. Reaction R02060.
3) alpha-D-Glucosamine 1-phosphate => N-Acetyl-alpha-D-glucosamine 1-phosphate. Acetyl-CoA + alpha-D-Glucosamine 1-phosphate <=> CoA + N-Acetyl-alpha-D-glucosamine 1-phosphate (R05332, EC 2.3.1.157). Catalysed by bifunctional UDP-N-acetylglucosamine pyrophosphorylase / glucosamine-1-phosphate N-acetyltransferase: glmU (KGB56_11460).
4) N-Acetyl-alpha-D-glucosamine 1-phosphate => UDP-N-acetyl-alpha-D-glucosamine. UTP + N-Acetyl-alpha-D-glucosamine 1-phosphate <=> Diphosphate + UDP-N-acetyl-alpha-D-glucosamine (R00416, EC 2.7.7.23). Catalysed by bifunctional UDP-N-acetylglucosamine pyrophosphorylase / glucosamine-1-phosphate N-acetyltransferase: glmU.

[Modules complete in this genome]
- UDP-GlcNAc biosynthesis, prokaryotes, Fru-6P => UDP-GlcNAc (M00909)
- UDP-MurNAc biosynthesis, Fru-6P => UDP-MurNAc (M00995)
